Aminobenzoate degradation - Legionella pneumophila subsp. pneumophila Lorraine (serogroup 1)
KEGG pathway lpo00627
Organism: Legionella pneumophila subsp. pneumophila Lorraine (serogroup 1) (Prokaryotes > Bacteria > other Gammaproteobacteria > Legionella)
Genes are placed on KEGG's reference pathway by orthology. The organism may not use every step.
Class: Metabolism > Xenobiotics biodegradation and metabolism

[Reactions]
- Benzoyl phosphate => Benzoate. Benzoyl phosphate + H2O <=> Benzoate + Orthophosphate (R01421, EC 3.6.1.7). Catalysed by acylphosphatase: LPO_1954.
- 4-Hydroxyphenylglyoxylate => 4-Hydroxybenzaldehyde. 4-Hydroxyphenylglyoxylate <=> 4-Hydroxybenzaldehyde + CO2 (R02672, EC 4.1.1.7). Catalysed by benzoylformate decarboxylase: mdlC (LPO_0272).
- alpha-Oxo-benzeneacetic acid => Benzaldehyde. alpha-Oxo-benzeneacetic acid <=> Benzaldehyde + CO2 (R01764, EC 4.1.1.7). Catalysed by benzoylformate decarboxylase: mdlC.
- Phenol => 4-Hydroxybenzoate. 4-Hydroxybenzoate <=> Phenol + CO2 (R01238, EC 4.1.1.61). Catalysed by flavin prenyltransferase: ubiX (LPO_3188).
- Benzamide => Benzoate. Benzamide + H2O <=> Benzoate + Ammonia (R05590, EC 3.5.1.4). Catalysed by amidase: LPO_2434, LPO_3154, LPO_1531.
